SRR9205580.asm1 (Gibbons-Lab/2021_microbiome_course_data): Nucleotide Metabolism
Organism: an organism or community that the file does not name
12 reactions and 9 genes.
The model file names no subsystems; reactions are grouped by the subsystem or pathway that their identifiers have in BiGG, VMH, KEGG or MetaCyc, so a group may be only a fragment of its pathway.

1. Adenylate kinase (Inorganic triphosphate) (ADK2), EC 2.7.4.3
   AMP + Inorganic triphosphate <-> ADP + Diphosphate  (cytosol)
   Genes: k141_39_46

2. Adenylate kinase (Inorganic triphosphate) (ADK2_1)
   AMP + Inorganic triphosphate <-> ADP + Diphosphate  (cytosol)
   Genes: k141_39_46

3. Aspartate carbamoyltransferase (ASPCT_2)
   L-Aspartate + Carbamoyl phosphate -> N-Carbamoyl-L-aspartate + H+ + Phosphate  (cytosol)
   Genes: k141_40_131

4. ATP pyridoxal 5'-phosphotransferase (ATPX5P)
   ATP + Pyridoxamine -> ADP + Pyridoxamine 5'-phosphate + H+  (cytosol)
   Genes: k141_27_44

5. CTP synthase  NH3 (CTPS1), EC 6.3.4.2
   ATP + Ammonium + UTP -> ADP + CTP + 2 H+ + Phosphate  (cytosol)
   Genes: k141_40_188

6. Dihydoorotic acid dehydrogenase NAD (DHORD6)
   (S)-Dihydroorotate + NAD+ -> H+ + NADH + Orotate  (cytosol)
   Genes: k141_28_219

7. Deoxyribokinase (DRBK_1)
   ATP + Deoxyribose -> 2-Deoxy-D-ribose 5-phosphate + ADP + H+  (cytosol)
   Genes: k141_40_79

8. Glutamyl-tRNA synthetase (GLUTRS_3)
   ATP + L-Glutamate + TRNA (Glu) -> AMP + L-Glutamyl-tRNA(Glu) + Diphosphate  (cytosol)
   Genes: k141_46_262

9. 5-Methylcytosine aminohydrolase (MCSNAH), EC 3.5.4.1
   5-Methylcytosine + H2O + H+ -> Ammonium + Thymine  (cytosol)
   Genes: k141_23_56

10. Purine-nucleoside phosphorylase (Inosine) (PUNP5_1)
   Inosine + Phosphate <-> Hypoxanthine + Alpha-D-Ribose 1-phosphate  (cytosol)

11. Purine-nucleoside phosphorylase (Xanthosine) (PUNP7_1)
   Phosphate + Xanthosine <-> Alpha-D-Ribose 1-phosphate + Xanthine  (cytosol)

12. ITP cytidine 5'-phosphotransferase (UUPP)
   Cytidine + ITP -> CMP + IDP + H+  (cytosol)
   Genes: k141_12_11